One subsystem of AGORA2 Streptococcus gallolyticus UCN34, a genome-scale metabolic model of Streptococcus gallolyticus UCN34, version 2.01: 6 reactions and 12 genes.

- S-Alkyl-L-cysteine S-oxide ⇌ 2-aminoacrylic acid + Alkyl sulfenate in the cytosol. S-Alkyl-L-cysteine S-oxide alkyl-sulfenate-lyase, encoded by WP_012961773.1 or WP_012961825.1 or GALLO_RS04340.
- 2 Aryl thiol + Hydroperoxide ⇌ Water + alcohol + Oxidized thiol-containing reductant (R-S-S-R) in the cytosol. thiol-containing-reductant:hydroperoxide oxidoreductase, encoded by ahpC [WP_009854906.1].
- Acetoacetate + Coenzyme M + Nicotinamide adenine dinucleotide phosphate ⇌ Carbon dioxide + Nicotinamide adenine dinucleotide phosphate - reduced + 2-(2-Oxopropylthio)ethanesulfonate in the cytosol. 2-mercaptoethanesulfonate,acetoacetate:NADP+ oxidoreductase, encoded by WP_012961466.1.
- Water + S-Methyl-3-phospho-1-thio-D-glycerate ⇌ proton + S-Methyl-1-thio-D-glycerate + hydrogenphosphate in the cytosol. S-Methyl-3-phospho-1-thio-D-glycerate phosphohydrolase, encoded by GALLO_RS11485 or FOC63_RS03795 [WP_009855202.1].
- proton + Nicotinamide adenine dinucleotide phosphate - reduced + Oxidized thioredoxin ⇌ Nicotinamide adenine dinucleotide phosphate + Reduced thioredoxin in the cytosol. Thioredoxin reductase (EC 1.8.1.9), encoded by GALLO_RS06895 or GALLO_RS02370. MetaNetX MNXR84310.
- 2 Reduced glutathione + thiosulfate(2-) ⇌ Oxidized glutathione + Hydrogen sulfide + Sulfite in the cytosol. Thiosulfate thiol sulfurtransferase, encoded by FOC63_RS09335 [WP_003064609.1] or GALLO_RS05350 or FOC63_RS05570 [WP_009853400.1]. MetaNetX MNXR84885.

Genes: WP_012961773.1, WP_012961825.1, GALLO_RS04340, ahpC, WP_012961466.1, GALLO_RS11485, FOC63_RS03795, GALLO_RS06895, GALLO_RS02370, FOC63_RS09335, GALLO_RS05350, FOC63_RS05570

Subsystem: Sulfur metabolism